4-hydroxy-2(1H)-quinolone biosynthesis in an organism or community that the file does not name
Subsystem of C_beijerinckii_791 (DriesClose/Validation-PaRMMoSaHN), a genome-scale metabolic model of an organism or community that the file does not name. It holds 4 reactions and 5 genes.

- NH3 + Chorismate → H2O + H+ + Pyruvate + Anthranilate in the cytosol. chorismate pyruvate-lyase (amino-accepting; anthranilate-forming) (EC 4.1.3.27), encoded by (HFBJIN_09025 or HFBJIN_20945) and (HFBJIN_09030 or HFBJIN_20950). KEGG R00985; MetaNetX MNXR95844.
- ATP + CoA + Anthranilate → PPi + AMP + Anthranilyl-CoA in the cytosol. Anthranilate:CoA ligase (AMP-forming) (EC 6.2.1.32), encoded by HFBJIN_10905. KEGG R00982; MetaNetX MNXR106771.
- L-Glutamine + Chorismate → H+ + Pyruvate + L-Glutamate + Anthranilate in the cytosol. Chorismate pyruvate-lyase (amino-accepting) (EC 4.1.3.27), encoded by (HFBJIN_09025 or HFBJIN_20945) and (HFBJIN_09030 or HFBJIN_20950). KEGG R00986; MetaNetX MNXR95843.
- ATP + CoA + N-Methylanthranilate → PPi + AMP + N-Methylanthraniloyl-CoA in the cytosol. N-Methylanthranilate:CoA ligase (AMP-forming) (EC 6.2.1.32), encoded by HFBJIN_10905. KEGG R07416; MetaNetX MNXR111059.

Genes: HFBJIN_10905, HFBJIN_09025, HFBJIN_20945, HFBJIN_09030, HFBJIN_20950